Organism: Saccharomyces cerevisiae
Category: Metabolite Pathway / Metabolic

Description:
The biosynthesis of cardiolipin (CL) begins in the endoplasmic reticulum. Glycerone phosphate interacts with an NADPH resulting in the release of NADP and glycerol 3-phosphate. Glycerol 3-phosphate reacts with glycerol-3-phosphate O-acyltransferase resulting in the release of 1-acyl-sn-glycerol 3-phosphate (lysophosphatidic acid or LysoPA). The resulting compound reacts with an acyl-CoA via lysophosphatidate acyltransferase, resulting in the release of a phosphatidic acid (PA or 1,2-diacyl-sn-glycerol 3-phosphate). Phosphatidic acid is transported to the mitochondrial outer membrane. Once in, it gets transported into the mitochondrial inner membrane. The phosphatidic acid reacts with cytidine triphosphate through a phosphatidate cytidyltransferase resulting in the release of a CDP-diacylglycerol (CDP-DG). The resulting compound reacts with a glycerol 3-phosphate through a CDP-diacylglycerol-glycerol-3-phosphate 3-phosphatidyltransferase resulting in the release of cytidine monophosphate and phosphatidylglycerophosphate (PGP). PGP reacts with phosphatidylglycerophosphatase GEP4 resulting in the release of phosphatidylglycerol (PG). PG reacts with a CDP-DG through a cardiolipin synthase resulting in the release of CL and cytidine monophosphate. Cardiolipin remodelling begins with the removal of an acyl chain to form 1-monolysocardiolipin (1-MLCL) via the lipase Cld1p. This is followed by the enzyme Taz1p transferring an acyl chain from a phospholipid (e.g. phosphatidylcholine) to reform cardiolipin.

Proteins:
Glycerol-3-phosphate O-acyltransferase 2 (GPT2, P36148); Glycerol-3-phosphate O-acyltransferase 1 (SCT1, P32784); acyl-CoA:lyso-phospholipid acyltransferase (ALE1, Q08548); Probable 1-acyl-sn-glycerol-3-phosphate acyltransferase (SLC1, P33333); Lipase 4 (TGL4, P36165); Lysophosphatidic acid:oleoyl-CoA acyltransferase 1 (LOA1, Q06508); Lipase 5 (TGL5, Q12043); CDP-diacylglycerol--glycerol-3-phosphate 3-phosphatidyltransferase (PGS1, P25578); Phosphatidate cytidylyltransferase, mitochondrial (TAM41, P53230); Phosphatidylglycerophosphatase GEP4, mitochondrial (GEP4, P38812); Protein UPS1, mitochondrial (UPS1, Q05776); Mitochondrial distribution and morphology protein 34 (MDM34, P53083); Phosphatidate cytidylyltransferase (CDS1, P38221); Mitochondrial distribution and morphology protein 35 (MDM35, O60200); Maintenance of mitochondrial morphology protein 1 (MMM1, P41800); Mitochondrial distribution and morphology protein 10 (MDM10, P18409); Mitochondrial distribution and morphology protein 12 (MDM12, Q92328); Cardiolipin synthase (CMP-forming) (CRD1, Q07560); lipase Cldp1 (CENPK1137D_3078, N1P9W4); transacylase Taz1p (CENPK1137D_1833, N1NWI7)

Metabolites:
(2E)-Hexadecenoyl-CoA; 1-MLCL(0:0/16:0/16:0/16:0); 1-palmitoylglycerol 3-phosphate; 2-MLCL(16:0/16:0/16:0/0:0); CDP-DG(10:0/14:1(11Z)); CDP-DG(20:0/20:1(13Z)); CL(10:0/14:1(11Z)/20:0/20:1(13Z)); Coenzyme A; Cytidine monophosphate; Cytidine triphosphate; Glycerol 3-phosphate; Glycerone phosphate; Hydrogen Ion; NADP; NADPH; PA(10:0/14:1(11Z)); PG(16:0/16:0); PGP(16:0/16:0); Palmityl-CoA; Phosphate; Pyrophosphate; Water

Reactions and transport:
1. Hydrogen Ion + Glycerone phosphate + NADPH => NADP + Glycerol 3-phosphate
2. (2E)-Hexadecenoyl-CoA + Glycerol 3-phosphate => Coenzyme A + 1-palmitoylglycerol 3-phosphate; catalysed by Glycerol-3-phosphate O-acyltransferase (GPT2, SCT1)
3. Palmityl-CoA + 1-palmitoylglycerol 3-phosphate => Coenzyme A + PA(10:0/14:1(11Z)); catalysed by oleoyl-CoA: lysophosphatidate acyltransferase (LOA1, ALE1, TGL4, SLC1, TGL5)
4. Transport: PA(10:0/14:1(11Z)) [Endoplasmic Reticulum] => PA(10:0/14:1(11Z)) [Mitochondrial Outer Membrane]; transporter: ERMES COMPLEX (MMM1, MDM12, MDM10, MDM34)
5. Transport: PA(10:0/14:1(11Z)) [Mitochondrial Outer Membrane] => PA(10:0/14:1(11Z)) [Inner Membrane]; transporter: Ups1/Mdm35p heterodimer (UPS1, MDM35)
6. Cytidine triphosphate + Hydrogen Ion + PA(10:0/14:1(11Z)) => CDP-DG(10:0/14:1(11Z)) + Pyrophosphate; catalysed by Phosphatidate cytidylyltransferase (CDS1, TAM41); EC 2.7.7.41
7. CDP-DG(10:0/14:1(11Z)) + Glycerol 3-phosphate => Cytidine monophosphate + PGP(16:0/16:0) + Hydrogen Ion; catalysed by CDP-diacylglycerol--glycerol-3-phosphate 3-phosphatidyltransferase (PGS1); EC 2.7.8.5
8. Water + PGP(16:0/16:0) => PG(16:0/16:0) + Phosphate; catalysed by Phosphatidylglycerophosphatase GEP4, mitochondrial (GEP4); EC 3.1.3.27
9. PG(16:0/16:0) + CDP-DG(20:0/20:1(13Z)) => Cytidine monophosphate + Hydrogen Ion + CL(10:0/14:1(11Z)/20:0/20:1(13Z)); catalysed by Cardiolipin synthase (CMP-forming) (CRD1); EC 2.7.8.41
10. CL(10:0/14:1(11Z)/20:0/20:1(13Z)) => CL(10:0/14:1(11Z)/20:0/20:1(13Z)) (the change is not specified)
11. CL(10:0/14:1(11Z)/20:0/20:1(13Z)) => 1-MLCL(0:0/16:0/16:0/16:0); catalysed by lipase Cldp1 (CENPK1137D_3078)
12. 1-MLCL(0:0/16:0/16:0/16:0) => 2-MLCL(16:0/16:0/16:0/0:0)
13. 2-MLCL(16:0/16:0/16:0/0:0) => 2-MLCL(16:0/16:0/16:0/0:0) (the change is not specified)
14. 2-MLCL(16:0/16:0/16:0/0:0) => CL(10:0/14:1(11Z)/20:0/20:1(13Z)); catalysed by transacylase Taz1p (CENPK1137D_1833)

References:
PMID 8196651, PMID 7961476, PMID 15210723, PMID 7476212, PMID 8789261, PMID 9169874, PMID 11544256, PMID 8196765, PMID 24374639, PMID 7608137, PMID 1332308, PMID 8972579, PMID 8203164

Pathway: Cardiolipin Biosynthesis CL(10:0/14:1(11Z)/20:0/20:1(13Z)) (SMP0003631, PW004429)